A KEGG organism pathway
Organism: Bacillus amyloliquefaciens XH7 (Prokaryotes > Bacteria > Bacilli > Bacillus) (part 1 of 8)
Projected from a reference pathway through KEGG orthologs, so not all of it need apply to this organism.

Reaction sequence 1:
1) Acetyl-[acyl-carrier protein] + Malonyl-[acyl-carrier protein] <=> Acetoacetyl-[acp]. Acetyl-[acyl-carrier protein] + Malonyl-[acyl-carrier protein] <=> Acetoacetyl-[acp] + CO2 + Acyl-carrier protein (R04355, EC 2.3.1.179). Catalysed by 3-oxoacyl-[acyl-carrier-protein] synthase II: BAXH7_00543, fabF (BAXH7_02437).
2) Acetoacetyl-[acp] <=> (3R)-3-Hydroxybutanoyl-[acyl-carrier protein]. (3R)-3-Hydroxybutanoyl-[acyl-carrier protein] + NADP+ <=> Acetoacetyl-[acp] + NADPH + H+ (R04533, EC 1.1.1.100). Catalysed by 3-oxoacyl-[acyl-carrier protein] reductase: BAXH7_01774, fabG (BAXH7_01870), BAXH7_02948, yvaG (BAXH7_03483).
3) (3R)-3-Hydroxybutanoyl-[acyl-carrier protein] <=> But-2-enoyl-[acyl-carrier protein]. (3R)-3-Hydroxybutanoyl-[acyl-carrier protein] <=> But-2-enoyl-[acyl-carrier protein] + H2O (R04428, EC 4.2.1.59). Catalysed by 3-hydroxyacyl-[acyl-carrier-protein] dehydratase: fabZ (BAXH7_03770).
4) But-2-enoyl-[acyl-carrier protein] <=> Butyryl-[acp]. Butyryl-[acp] + NAD+ <=> But-2-enoyl-[acyl-carrier protein] + NADH + H+ (R04429, EC 1.3.1.9). Catalysed by enoyl-[acyl-carrier protein] reductase I: fabI (BAXH7_02397). Alternatively: Butyryl-[acp] + NADP+ <=> But-2-enoyl-[acyl-carrier protein] + NADPH + H+ (R04430, EC 1.3.1.10, 1.3.1.104). Catalysed by enoyl-[acyl-carrier protein] reductase I: fabI; enoyl-[acyl-carrier protein] reductase III: fabL (BAXH7_00830).
5) Butyryl-[acp] + Malonyl-[acyl-carrier protein] <=> 3-Oxohexanoyl-[acp]. Butyryl-[acp] + Malonyl-[acyl-carrier protein] <=> 3-Oxohexanoyl-[acp] + CO2 + Acyl-carrier protein (R04952, EC 2.3.1.179). Catalysed by 3-oxoacyl-[acyl-carrier-protein] synthase II: BAXH7_00543, fabF.
6) 3-Oxohexanoyl-[acp] <=> (3R)-3-Hydroxyhexanoyl-[acyl-carrier protein]. (3R)-3-Hydroxyhexanoyl-[acyl-carrier protein] + NADP+ <=> 3-Oxohexanoyl-[acp] + NADPH + H+ (R04953, EC 1.1.1.100). Catalysed by 3-oxoacyl-[acyl-carrier protein] reductase: BAXH7_01774, fabG, BAXH7_02948, yvaG.
7) (3R)-3-Hydroxyhexanoyl-[acyl-carrier protein] <=> trans-Hex-2-enoyl-[acp]. (3R)-3-Hydroxyhexanoyl-[acyl-carrier protein] <=> trans-Hex-2-enoyl-[acp] + H2O (R04954, EC 4.2.1.59). Catalysed by 3-hydroxyacyl-[acyl-carrier-protein] dehydratase: fabZ.
8) trans-Hex-2-enoyl-[acp] <=> Hexanoyl-[acp]. Hexanoyl-[acp] + NAD+ <=> trans-Hex-2-enoyl-[acp] + NADH + H+ (R04955, EC 1.3.1.9). Catalysed by enoyl-[acyl-carrier protein] reductase I: fabI. Alternatively: Hexanoyl-[acp] + NADP+ <=> trans-Hex-2-enoyl-[acp] + NADPH + H+ (R04956, EC 1.3.1.10, 1.3.1.104). Catalysed by enoyl-[acyl-carrier protein] reductase I: fabI; enoyl-[acyl-carrier protein] reductase III: fabL.
9) Hexanoyl-[acp] + Malonyl-[acyl-carrier protein] <=> 3-Oxooctanoyl-[acp]. Hexanoyl-[acp] + Malonyl-[acyl-carrier protein] <=> 3-Oxooctanoyl-[acp] + CO2 + Acyl-carrier protein (R04957, EC 2.3.1.179). Catalysed by 3-oxoacyl-[acyl-carrier-protein] synthase II: BAXH7_00543, fabF.
10) 3-Oxooctanoyl-[acp] <=> (3R)-3-Hydroxyoctanoyl-[acyl-carrier protein]. (3R)-3-Hydroxyoctanoyl-[acyl-carrier protein] + NADP+ <=> 3-Oxooctanoyl-[acp] + NADPH + H+ (R04536, EC 1.1.1.100). Catalysed by 3-oxoacyl-[acyl-carrier protein] reductase: BAXH7_01774, fabG, BAXH7_02948, yvaG.
11) (3R)-3-Hydroxyoctanoyl-[acyl-carrier protein] <=> trans-Oct-2-enoyl-[acp]. (3R)-3-Hydroxyoctanoyl-[acyl-carrier protein] <=> trans-Oct-2-enoyl-[acp] + H2O (R04537, EC 4.2.1.59). Catalysed by 3-hydroxyacyl-[acyl-carrier-protein] dehydratase: fabZ.
12) trans-Oct-2-enoyl-[acp] <=> Octanoyl-[acp]. Octanoyl-[acp] + NAD+ <=> trans-Oct-2-enoyl-[acp] + NADH + H+ (R04958, EC 1.3.1.9). Catalysed by enoyl-[acyl-carrier protein] reductase I: fabI. Alternatively: Octanoyl-[acp] + NADP+ <=> trans-Oct-2-enoyl-[acp] + NADPH + H+ (R04959, EC 1.3.1.10, 1.3.1.104). Catalysed by enoyl-[acyl-carrier protein] reductase I: fabI; enoyl-[acyl-carrier protein] reductase III: fabL.
13) Octanoyl-[acp] + Malonyl-[acyl-carrier protein] <=> 3-Oxodecanoyl-[acp]. Octanoyl-[acp] + Malonyl-[acyl-carrier protein] <=> 3-Oxodecanoyl-[acp] + CO2 + Acyl-carrier protein (R04960, EC 2.3.1.179). Catalysed by 3-oxoacyl-[acyl-carrier-protein] synthase II: BAXH7_00543, fabF.
14) 3-Oxodecanoyl-[acp] <=> (3R)-3-Hydroxydecanoyl-[acyl-carrier protein]. (3R)-3-Hydroxydecanoyl-[acyl-carrier protein] + NADP+ <=> 3-Oxodecanoyl-[acp] + NADPH (R04534, EC 1.1.1.100). Catalysed by 3-oxoacyl-[acyl-carrier protein] reductase: BAXH7_01774, fabG, BAXH7_02948, yvaG.
15) (3R)-3-Hydroxydecanoyl-[acyl-carrier protein] <=> trans-Dec-2-enoyl-[acp]. (3R)-3-Hydroxydecanoyl-[acyl-carrier protein] <=> trans-Dec-2-enoyl-[acp] + H2O (R04535, EC 4.2.1.59). Catalysed by 3-hydroxyacyl-[acyl-carrier-protein] dehydratase: fabZ.
16) trans-Dec-2-enoyl-[acp] <=> Decanoyl-[acp]. Decanoyl-[acp] + NAD+ <=> trans-Dec-2-enoyl-[acp] + NADH + H+ (R04961, EC 1.3.1.9). Catalysed by enoyl-[acyl-carrier protein] reductase I: fabI. Alternatively: Decanoyl-[acp] + NADP+ <=> trans-Dec-2-enoyl-[acp] + NADPH + H+ (R04962, EC 1.3.1.10, 1.3.1.104). Catalysed by enoyl-[acyl-carrier protein] reductase I: fabI; enoyl-[acyl-carrier protein] reductase III: fabL.
17) Decanoyl-[acp] + Malonyl-[acyl-carrier protein] <=> 3-Oxododecanoyl-[acp]. Decanoyl-[acp] + Malonyl-[acyl-carrier protein] <=> 3-Oxododecanoyl-[acp] + CO2 + Acyl-carrier protein (R04963, EC 2.3.1.179). Catalysed by 3-oxoacyl-[acyl-carrier-protein] synthase II: BAXH7_00543, fabF.
18) 3-Oxododecanoyl-[acp] <=> (3R)-3-Hydroxydodecanoyl-[acyl-carrier protein]. (3R)-3-Hydroxydodecanoyl-[acyl-carrier protein] + NADP+ <=> 3-Oxododecanoyl-[acp] + NADPH + H+ (R04964, EC 1.1.1.100). Catalysed by 3-oxoacyl-[acyl-carrier protein] reductase: BAXH7_01774, fabG, BAXH7_02948, yvaG.
19) (3R)-3-Hydroxydodecanoyl-[acyl-carrier protein] <=> trans-Dodec-2-enoyl-[acp]. (3R)-3-Hydroxydodecanoyl-[acyl-carrier protein] <=> trans-Dodec-2-enoyl-[acp] + H2O (R04965, EC 4.2.1.59). Catalysed by 3-hydroxyacyl-[acyl-carrier-protein] dehydratase: fabZ.
20) trans-Dodec-2-enoyl-[acp] <=> Dodecanoyl-[acyl-carrier protein]. Dodecanoyl-[acyl-carrier protein] + NAD+ <=> trans-Dodec-2-enoyl-[acp] + NADH + H+ (R04724, EC 1.3.1.9). Catalysed by enoyl-[acyl-carrier protein] reductase I: fabI. Alternatively: Dodecanoyl-[acyl-carrier protein] + NADP+ <=> trans-Dodec-2-enoyl-[acp] + NADPH + H+ (R04725, EC 1.3.1.10, 1.3.1.104). Catalysed by enoyl-[acyl-carrier protein] reductase I: fabI; enoyl-[acyl-carrier protein] reductase III: fabL.
21) Dodecanoyl-[acyl-carrier protein] + Malonyl-[acyl-carrier protein] <=> 3-Oxotetradecanoyl-[acp]. Dodecanoyl-[acyl-carrier protein] + Malonyl-[acyl-carrier protein] <=> 3-Oxotetradecanoyl-[acp] + CO2 + Acyl-carrier protein (R04726, EC 2.3.1.179). Catalysed by 3-oxoacyl-[acyl-carrier-protein] synthase II: BAXH7_00543, fabF.
22) 3-Oxotetradecanoyl-[acp] <=> (3R)-3-Hydroxytetradecanoyl-[acyl-carrier protein]. (3R)-3-Hydroxytetradecanoyl-[acyl-carrier protein] + NADP+ <=> 3-Oxotetradecanoyl-[acp] + NADPH + H+ (R04566, EC 1.1.1.100). Catalysed by 3-oxoacyl-[acyl-carrier protein] reductase: BAXH7_01774, fabG, BAXH7_02948, yvaG.
23) (3R)-3-Hydroxytetradecanoyl-[acyl-carrier protein] <=> trans-Tetradec-2-enoyl-[acp]. (3R)-3-Hydroxytetradecanoyl-[acyl-carrier protein] <=> trans-Tetradec-2-enoyl-[acp] + H2O (R04568, EC 4.2.1.59). Catalysed by 3-hydroxyacyl-[acyl-carrier-protein] dehydratase: fabZ.
24) trans-Tetradec-2-enoyl-[acp] <=> Tetradecanoyl-[acp]. Tetradecanoyl-[acp] + NAD+ <=> trans-Tetradec-2-enoyl-[acp] + NADH + H+ (R04966, EC 1.3.1.9). Catalysed by enoyl-[acyl-carrier protein] reductase I: fabI. Alternatively: Tetradecanoyl-[acp] + NADP+ <=> trans-Tetradec-2-enoyl-[acp] + NADPH + H+ (R04967, EC 1.3.1.10, 1.3.1.104). Catalysed by enoyl-[acyl-carrier protein] reductase I: fabI; enoyl-[acyl-carrier protein] reductase III: fabL.
25) Tetradecanoyl-[acp] + Malonyl-[acyl-carrier protein] <=> 3-Oxohexadecanoyl-[acp]. Tetradecanoyl-[acp] + Malonyl-[acyl-carrier protein] <=> 3-Oxohexadecanoyl-[acp] + CO2 + Acyl-carrier protein (R04968, EC 2.3.1.179). Catalysed by 3-oxoacyl-[acyl-carrier-protein] synthase II: BAXH7_00543, fabF.
26) 3-Oxohexadecanoyl-[acp] <=> (3R)-3-Hydroxypalmitoyl-[acyl-carrier protein]. (3R)-3-Hydroxypalmitoyl-[acyl-carrier protein] + NADP+ <=> 3-Oxohexadecanoyl-[acp] + NADPH + H+ (R04543, EC 1.1.1.100). Catalysed by 3-oxoacyl-[acyl-carrier protein] reductase: BAXH7_01774, fabG, BAXH7_02948, yvaG.
27) (3R)-3-Hydroxypalmitoyl-[acyl-carrier protein] <=> trans-Hexadec-2-enoyl-[acp]. (3R)-3-Hydroxypalmitoyl-[acyl-carrier protein] <=> trans-Hexadec-2-enoyl-[acp] + H2O (R04544, EC 4.2.1.59). Catalysed by 3-hydroxyacyl-[acyl-carrier-protein] dehydratase: fabZ.
28) trans-Hexadec-2-enoyl-[acp] <=> Hexadecanoyl-[acp]. Hexadecanoyl-[acp] + NAD+ <=> trans-Hexadec-2-enoyl-[acp] + NADH + H+ (R04969, EC 1.3.1.9). Catalysed by enoyl-[acyl-carrier protein] reductase I: fabI. Alternatively: Hexadecanoyl-[acp] + NADP+ <=> trans-Hexadec-2-enoyl-[acp] + NADPH + H+ (R04970, EC 1.3.1.10, 1.3.1.104). Catalysed by enoyl-[acyl-carrier protein] reductase I: fabI; enoyl-[acyl-carrier protein] reductase III: fabL.

Reaction sequence 2 (genes listed for only part of it):
1) GTP <=> Formamidopyrimidine nucleoside triphosphate. GTP + H2O <=> Formamidopyrimidine nucleoside triphosphate (R00428, EC 3.5.4.16). Catalysed by GTP cyclohydrolase IA: folE (BAXH7_01165).
2) Formamidopyrimidine nucleoside triphosphate <=> 2,5-Diaminopyrimidine nucleoside triphosphate. Formamidopyrimidine nucleoside triphosphate + H2O <=> 2,5-Diaminopyrimidine nucleoside triphosphate + Formate (R05046, EC 3.5.4.16). Catalysed by GTP cyclohydrolase IA: folE.
3) 2,5-Diaminopyrimidine nucleoside triphosphate <=> 2,5-Diamino-6-(5'-triphosphoryl-3',4'-trihydroxy-2'-oxopentyl)-amino-4-oxopyrimidine (R05048, EC 3.5.4.16). Catalysed by GTP cyclohydrolase IA: folE.
4) 2,5-Diamino-6-(5'-triphosphoryl-3',4'-trihydroxy-2'-oxopentyl)-amino-4-oxopyrimidine <=> 7,8-Dihydroneopterin 3'-triphosphate. 7,8-Dihydroneopterin 3'-triphosphate + H2O <=> 2,5-Diamino-6-(5'-triphosphoryl-3',4'-trihydroxy-2'-oxopentyl)-amino-4-oxopyrimidine (R04639, EC 3.5.4.16). Catalysed by GTP cyclohydrolase IA: folE.
5) 7,8-Dihydroneopterin 3'-triphosphate <=> Dihydroneopterin phosphate. Reaction R04638. No gene is listed for this step.
6) Dihydroneopterin phosphate <=> 7,8-Dihydroneopterin. Reaction R04621. No gene is listed for this step.
- Alternative to steps 5-6: 7,8-Dihydroneopterin 3'-triphosphate <=> 7,8-Dihydroneopterin. 7,8-Dihydroneopterin 3'-triphosphate + 3 H2O <=> 7,8-Dihydroneopterin + 3 Orthophosphate (R04620, EC 3.1.3.1). Catalysed by alkaline phosphatase: phoA (BAXH7_00917); alkaline phosphatase D: phoD (BAXH7_00253).
7) 7,8-Dihydroneopterin <=> 6-(Hydroxymethyl)-7,8-dihydropterin. 7,8-Dihydroneopterin <=> Glycolaldehyde + 6-(Hydroxymethyl)-7,8-dihydropterin (R03504, EC 4.1.2.25). Catalysed by 7,8-dihydroneopterin aldolase/epimerase/oxygenase: folA (BAXH7_00083).
8) 6-(Hydroxymethyl)-7,8-dihydropterin <=> 6-Hydroxymethyl-7,8-dihydropterin diphosphate. ATP + 6-(Hydroxymethyl)-7,8-dihydropterin <=> AMP + 6-Hydroxymethyl-7,8-dihydropterin diphosphate (R03503, EC 2.7.6.3). Catalysed by 2-amino-4-hydroxy-6-hydroxymethyldihydropteridine diphosphokinase: folK (BAXH7_00084).
9) From the product of step 7: 6-(Hydroxymethyl)-7,8-dihydropterin <=> Dihydropteroate. 6-(Hydroxymethyl)-7,8-dihydropterin + 4-Aminobenzoate <=> Dihydropteroate + H2O (R03066, EC 2.5.1.15). Catalysed by dihydropteroate synthase: sul (BAXH7_00082).
10) From the product of step 8: 6-Hydroxymethyl-7,8-dihydropterin diphosphate <=> Dihydropteroate. 6-Hydroxymethyl-7,8-dihydropterin diphosphate + 4-Aminobenzoate <=> Diphosphate + Dihydropteroate (R03067, EC 2.5.1.15). Catalysed by dihydropteroate synthase: sul.
11) Dihydropteroate <=> Dihydrofolate. ATP + Dihydropteroate + L-Glutamate <=> ADP + Orthophosphate + Dihydrofolate (R02237, EC 6.3.2.12, 6.3.2.17). Catalysed by dihydrofolate synthase / folylpolyglutamate synthase: folC (BAXH7_02820).
12) Dihydrofolate <=> Tetrahydrofolate. Tetrahydrofolate + NAD+ <=> Dihydrofolate + NADH + H+ (R00936, EC 1.5.1.3). Catalysed by dihydrofolate reductase: BAXH7_01401, dfrA (BAXH7_01442). Alternatively: Tetrahydrofolate + NADP+ <=> Dihydrofolate + NADPH + H+ (R00939, EC 1.5.1.3). Catalysed by dihydrofolate reductase: BAXH7_01401, dfrA.

Reaction sequence 3:
1) 5-Phospho-alpha-D-ribose 1-diphosphate + L-Glutamine <=> 5-Phosphoribosylamine. 5-Phosphoribosylamine + Diphosphate + L-Glutamate <=> L-Glutamine + 5-Phospho-alpha-D-ribose 1-diphosphate + H2O (R01072, EC 2.4.2.14). Catalysed by amidophosphoribosyltransferase: purF (BAXH7_00635).
2) 5-Phosphoribosylamine <=> 5'-Phosphoribosylglycinamide. ATP + 5-Phosphoribosylamine + Glycine <=> ADP + Orthophosphate + 5'-Phosphoribosylglycinamide (R04144, EC 6.3.4.13). Catalysed by phosphoribosylamine---glycine ligase: purD (BAXH7_00639).
3) 5'-Phosphoribosylglycinamide <=> 5'-Phosphoribosyl-N-formylglycinamide. 10-Formyltetrahydrofolate + 5'-Phosphoribosylglycinamide <=> Tetrahydrofolate + 5'-Phosphoribosyl-N-formylglycinamide (R04325, EC 2.1.2.2). Catalysed by phosphoribosylglycinamide formyltransferase 1: purN (BAXH7_00637). Alternatively: Formate + ATP + 5'-Phosphoribosylglycinamide <=> ADP + Orthophosphate + 5'-Phosphoribosyl-N-formylglycinamide (R06974, EC 6.3.1.21). Catalysed by phosphoribosylglycinamide formyltransferase 2: purT (BAXH7_00223).
4) 5'-Phosphoribosyl-N-formylglycinamide <=> 2-(Formamido)-N1-(5'-phosphoribosyl)acetamidine. ATP + 5'-Phosphoribosyl-N-formylglycinamide + L-Glutamine + H2O <=> ADP + Orthophosphate + 2-(Formamido)-N1-(5'-phosphoribosyl)acetamidine + L-Glutamate (R04463, EC 6.3.5.3). Catalysed by phosphoribosylformylglycinamidine synthase subunit PurS: purS (BAXH7_00632); phosphoribosylformylglycinamidine synthase subunit PurQ / glutaminase: purQ (BAXH7_00633); phosphoribosylformylglycinamidine synthase subunit PurL: purL (BAXH7_00634).
5) 2-(Formamido)-N1-(5'-phosphoribosyl)acetamidine <=> Aminoimidazole ribotide. ATP + 2-(Formamido)-N1-(5'-phosphoribosyl)acetamidine <=> ADP + Orthophosphate + Aminoimidazole ribotide (R04208, EC 6.3.3.1). Catalysed by phosphoribosylformylglycinamidine cyclo-ligase: purM (BAXH7_00636).
6) Aminoimidazole ribotide <=> 5-Carboxyamino-1-(5-phospho-D-ribosyl)imidazole. ATP + Aminoimidazole ribotide + HCO3- <=> ADP + Orthophosphate + 5-Carboxyamino-1-(5-phospho-D-ribosyl)imidazole (R07404, EC 6.3.4.18). Catalysed by 5-(carboxyamino)imidazole ribonucleotide synthase: purK (BAXH7_00629).
7) 5-Carboxyamino-1-(5-phospho-D-ribosyl)imidazole <=> 1-(5-Phospho-D-ribosyl)-5-amino-4-imidazolecarboxylate (R07405, EC 5.4.99.18). Catalysed by 5-(carboxyamino)imidazole ribonucleotide mutase: purE (BAXH7_00628).
8) 1-(5-Phospho-D-ribosyl)-5-amino-4-imidazolecarboxylate <=> 1-(5'-Phosphoribosyl)-5-amino-4-(N-succinocarboxamide)-imidazole. ATP + 1-(5-Phospho-D-ribosyl)-5-amino-4-imidazolecarboxylate + L-Aspartate <=> ADP + Orthophosphate + 1-(5'-Phosphoribosyl)-5-amino-4-(N-succinocarboxamide)-imidazole (R04591, EC 6.3.2.6). Catalysed by phosphoribosylaminoimidazole-succinocarboxamide synthase: purC (BAXH7_00631).
9) 1-(5'-Phosphoribosyl)-5-amino-4-(N-succinocarboxamide)-imidazole <=> 1-(5'-Phosphoribosyl)-5-amino-4-imidazolecarboxamide. 1-(5'-Phosphoribosyl)-5-amino-4-(N-succinocarboxamide)-imidazole <=> Fumarate + 1-(5'-Phosphoribosyl)-5-amino-4-imidazolecarboxamide (R04559, EC 4.3.2.2). Catalysed by adenylosuccinate lyase: purB (BAXH7_00630).
10) 1-(5'-Phosphoribosyl)-5-amino-4-imidazolecarboxamide <=> 1-(5'-Phosphoribosyl)-5-formamido-4-imidazolecarboxamide. 10-Formyltetrahydrofolate + 1-(5'-Phosphoribosyl)-5-amino-4-imidazolecarboxamide <=> Tetrahydrofolate + 1-(5'-Phosphoribosyl)-5-formamido-4-imidazolecarboxamide (R04560, EC 2.1.2.3). Catalysed by phosphoribosylaminoimidazolecarboxamide formyltransferase / IMP cyclohydrolase: purH (BAXH7_00638).
11) 1-(5'-Phosphoribosyl)-5-formamido-4-imidazolecarboxamide <=> IMP. IMP + H2O <=> 1-(5'-Phosphoribosyl)-5-formamido-4-imidazolecarboxamide (R01127, EC 3.5.4.10). Catalysed by phosphoribosylaminoimidazolecarboxamide formyltransferase / IMP cyclohydrolase: purH.

Reaction sequence 4:
1) beta-D-Glucose 6-phosphate <=> D-Glucono-1,5-lactone 6-phosphate. beta-D-Glucose 6-phosphate + NADP+ <=> D-Glucono-1,5-lactone 6-phosphate + NADPH + H+ (R02736, EC 1.1.1.363, 1.1.1.49). Catalysed by glucose-6-phosphate 1-dehydrogenase: zwf (BAXH7_02495). Alternatively: beta-D-Glucose 6-phosphate + NAD+ <=> D-Glucono-1,5-lactone 6-phosphate + NADH + H+ (R10907, EC 1.1.1.363). Catalysed by glucose-6-phosphate 1-dehydrogenase: zwf.
2) D-Glucono-1,5-lactone 6-phosphate <=> 6-Phospho-D-gluconate. D-Glucono-1,5-lactone 6-phosphate + H2O <=> 6-Phospho-D-gluconate (R02035, EC 3.1.1.31). Catalysed by 6-phosphogluconolactonase: ykgB (BAXH7_02172).
3) 6-Phospho-D-gluconate <=> D-Ribulose 5-phosphate. 6-Phospho-D-gluconate + NADP+ <=> D-Ribulose 5-phosphate + CO2 + NADPH + H+ (R01528, EC 1.1.1.44). Catalysed by 6-phosphogluconate dehydrogenase: yqjI (BAXH7_02497). Alternatively: 6-Phospho-D-gluconate + NAD+ <=> D-Ribulose 5-phosphate + CO2 + NADH + H+ (R10221, EC 1.1.1.343). Catalysed by 6-phosphogluconate dehydrogenase: yqjI.
4) D-Ribulose 5-phosphate <=> D-Xylulose 5-phosphate (R01529, EC 5.1.3.1). Catalysed by ribulose-phosphate 3-epimerase: rpe (BAXH7_01882).
5) From the product of step 3: D-Ribulose 5-phosphate <=> D-Ribose 5-phosphate. D-Ribose 5-phosphate <=> D-Ribulose 5-phosphate (R01056, EC 5.3.1.6). Catalysed by ribose 5-phosphate isomerase B: ywlF (BAXH7_03828).
6) D-Ribose 5-phosphate + D-Xylulose 5-phosphate <=> Sedoheptulose 7-phosphate + D-Glyceraldehyde 3-phosphate. Sedoheptulose 7-phosphate + D-Glyceraldehyde 3-phosphate <=> D-Ribose 5-phosphate + D-Xylulose 5-phosphate (R01641, EC 2.2.1.1). Catalysed by transketolase: tkt (BAXH7_01661).
7) Sedoheptulose 7-phosphate + D-Glyceraldehyde 3-phosphate <=> D-Erythrose 4-phosphate + D-Fructose 6-phosphate (R08575, EC 2.2.1.2). Catalysed by transaldolase: tal (BAXH7_03849).
8) D-Erythrose 4-phosphate + D-Xylulose 5-phosphate <=> D-Fructose 6-phosphate + D-Glyceraldehyde 3-phosphate. D-Fructose 6-phosphate + D-Glyceraldehyde 3-phosphate <=> D-Erythrose 4-phosphate + D-Xylulose 5-phosphate (R01067, EC 2.2.1.1). Catalysed by transketolase: tkt.
9) D-Fructose 6-phosphate <=> alpha-D-Glucose 6-phosphate. alpha-D-Glucose 6-phosphate <=> D-Fructose 6-phosphate (R13199, EC 5.3.1.9). Catalysed by glucose-6-phosphate isomerase: pgi (BAXH7_03183).
10) alpha-D-Glucose 6-phosphate <=> beta-D-Glucose 6-phosphate (R02739, EC 5.3.1.9). Catalysed by glucose-6-phosphate isomerase: pgi.

Reaction sequence 5:
1) Acetyl-CoA + Oxaloacetate <=> Citrate. Citrate + CoA <=> Acetyl-CoA + H2O + Oxaloacetate (R00351, EC 2.3.3.1, 2.3.3.5). Catalysed by citrate synthase: citA (BAXH7_00921), mmgD (BAXH7_02523); 2-methylcitrate synthase: citZ (BAXH7_02930).
2) Citrate <=> Isocitrate. Citrate <=> cis-Aconitate + H2O (R01325, EC 4.2.1.3). Catalysed by aconitate hydratase A / 2-methylisocitrate dehydratase: citB (BAXH7_01650). Then: Isocitrate <=> cis-Aconitate + H2O (R01900, EC 4.2.1.3). Catalysed by aconitate hydratase A / 2-methylisocitrate dehydratase: citB. Alternatively: Citrate <=> Isocitrate (R01324, EC 4.2.1.3). Catalysed by aconitate hydratase A / 2-methylisocitrate dehydratase: citB.
3) Isocitrate <=> 2-Oxoglutarate. Isocitrate + NADP+ <=> Oxalosuccinate + NADPH + H+ (R01899, EC 1.1.1.42). Catalysed by isocitrate dehydrogenase: icd (BAXH7_02929). Then: Oxalosuccinate <=> 2-Oxoglutarate + CO2 (R00268, EC 1.1.1.42). Catalysed by isocitrate dehydrogenase: icd. Alternatively: Isocitrate + NADP+ <=> 2-Oxoglutarate + CO2 + NADPH + H+ (R00267, EC 1.1.1.42). Catalysed by isocitrate dehydrogenase: icd.
4) 2-Oxoglutarate + Enzyme N6-(lipoyl)lysine => [Dihydrolipoyllysine-residue succinyltransferase] S-succinyldihydrolipoyllysine. 2-Oxoglutarate + Thiamin diphosphate <=> 3-Carboxy-1-hydroxypropyl-ThPP + CO2 (R00621, EC 1.2.4.2). Catalysed by 2-oxoglutarate dehydrogenase E1 component: sucA (BAXH7_01520). Then: 3-Carboxy-1-hydroxypropyl-ThPP + Enzyme N6-(lipoyl)lysine <=> [Dihydrolipoyllysine-residue succinyltransferase] S-succinyldihydrolipoyllysine + Thiamin diphosphate (R03316, EC 1.2.4.2). Catalysed by 2-oxoglutarate dehydrogenase E1 component: sucA. Alternatively: 2-Oxoglutarate + Enzyme N6-(lipoyl)lysine <=> [Dihydrolipoyllysine-residue succinyltransferase] S-succinyldihydrolipoyllysine + CO2 (R01700, EC 1.2.4.2). Catalysed by 2-oxoglutarate dehydrogenase E1 component: sucA.
5) [Dihydrolipoyllysine-residue succinyltransferase] S-succinyldihydrolipoyllysine => Succinyl-CoA + Enzyme N6-(dihydrolipoyl)lysine. Succinyl-CoA + Enzyme N6-(dihydrolipoyl)lysine <=> CoA + [Dihydrolipoyllysine-residue succinyltransferase] S-succinyldihydrolipoyllysine (R02570, EC 2.3.1.61). Catalysed by 2-oxoglutarate dehydrogenase E2 component (dihydrolipoamide succinyltransferase): odhB (BAXH7_01521).
6) Enzyme N6-(dihydrolipoyl)lysine <=> Enzyme N6-(lipoyl)lysine. Enzyme N6-(dihydrolipoyl)lysine + NAD+ <=> Enzyme N6-(lipoyl)lysine + NADH + H+ (R07618, EC 1.8.1.4). Catalysed by dihydrolipoyl dehydrogenase: acoL (BAXH7_00787), pdhD (BAXH7_02007), lpdV (BAXH7_02515).
7) Succinyl-CoA <=> Succinate. ATP + Succinate + CoA <=> ADP + Orthophosphate + Succinyl-CoA (R00405, EC 6.2.1.5). Catalysed by succinyl-CoA synthetase alpha subunit: sucD (BAXH7_01852); succinyl-CoA synthetase beta subunit: sucC (BAXH7_01853).
8) Succinate <=> Fumarate. Quinone + Succinate <=> Hydroquinone + Fumarate (R02164, EC 1.3.5.1). Catalysed by succinate dehydrogenase flavoprotein subunit: sdhA (BAXH7_02860); succinate dehydrogenase iron-sulfur subunit: sdhB (BAXH7_02859); succinate dehydrogenase cytochrome b subunit: sdhC (BAXH7_02861).
9) Fumarate <=> (S)-Malate. (S)-Malate <=> Fumarate + H2O (R01082, EC 4.2.1.2). Catalysed by fumarate hydratase, class II: fumC (BAXH7_03415).
10) (S)-Malate <=> Oxaloacetate. (S)-Malate + NAD+ <=> Oxaloacetate + NADH + H+ (R00342, EC 1.1.1.37). Catalysed by malate dehydrogenase: mdh (BAXH7_02928).

Reaction sequence 6:
1) Pyruvate <=> (S)-2-Acetolactate. (S)-2-Acetolactate + CO2 <=> 2 Pyruvate (R00226, EC 2.2.1.6). Catalysed by acetolactate synthase I/II/III large subunit: ilvB (BAXH7_02846), alsS (BAXH7_03730); acetolactate synthase I/III small subunit: ilvH (BAXH7_02845).
2) (S)-2-Acetolactate <=> 3-Hydroxy-3-methyl-2-oxobutanoic acid (R05071, EC 1.1.1.86). Catalysed by ketol-acid reductoisomerase: ilvC (BAXH7_02844).
3) 3-Hydroxy-3-methyl-2-oxobutanoic acid => (R)-2,3-Dihydroxy-3-methylbutanoate. (R)-2,3-Dihydroxy-3-methylbutanoate + NADP+ <=> 3-Hydroxy-3-methyl-2-oxobutanoic acid + NADPH + H+ (R04440, EC 1.1.1.86). Catalysed by ketol-acid reductoisomerase: ilvC.
- Alternative to steps 2-3: (S)-2-Acetolactate => (R)-2,3-Dihydroxy-3-methylbutanoate. (R)-2,3-Dihydroxy-3-methylbutanoate + NADP+ <=> (S)-2-Acetolactate + NADPH + H+ (R04439, EC 1.1.1.86). Catalysed by ketol-acid reductoisomerase: ilvC.
4) (R)-2,3-Dihydroxy-3-methylbutanoate <=> 3-Methyl-2-oxobutanoic acid. (R)-2,3-Dihydroxy-3-methylbutanoate <=> 3-Methyl-2-oxobutanoic acid + H2O (R04441, EC 4.2.1.9). Catalysed by dihydroxy-acid dehydratase: ilvD (BAXH7_01437).
5) 3-Methyl-2-oxobutanoic acid <=> L-Valine. L-Valine + 2-Oxoglutarate <=> 3-Methyl-2-oxobutanoic acid + L-Glutamate (R01214, EC 2.6.1.42). Catalysed by branched-chain amino acid aminotransferase: ybgE (BAXH7_00232), ywaA (BAXH7_03998).
6) New starting compound: 2-Oxobutanoate <=> (S)-2-Aceto-2-hydroxybutanoate. Pyruvate + 2-Oxobutanoate <=> (S)-2-Aceto-2-hydroxybutanoate + CO2 (R08648, EC 2.2.1.6). Catalysed by acetolactate synthase I/II/III large subunit: ilvB, alsS; acetolactate synthase I/III small subunit: ilvH.
7) (S)-2-Aceto-2-hydroxybutanoate <=> (R)-3-Hydroxy-3-methyl-2-oxopentanoate (R05069, EC 1.1.1.86). Catalysed by ketol-acid reductoisomerase: ilvC.
8) (R)-3-Hydroxy-3-methyl-2-oxopentanoate => (R)-2,3-Dihydroxy-3-methylpentanoate. (R)-2,3-Dihydroxy-3-methylpentanoate + NADP+ <=> (R)-3-Hydroxy-3-methyl-2-oxopentanoate + NADPH + H+ (R05068, EC 1.1.1.86). Catalysed by ketol-acid reductoisomerase: ilvC.
9) (R)-2,3-Dihydroxy-3-methylpentanoate <=> (S)-3-Methyl-2-oxopentanoic acid. (R)-2,3-Dihydroxy-3-methylpentanoate <=> (S)-3-Methyl-2-oxopentanoic acid + H2O (R05070, EC 4.2.1.9). Catalysed by dihydroxy-acid dehydratase: ilvD.
10) (S)-3-Methyl-2-oxopentanoic acid <=> L-Isoleucine. L-Isoleucine + 2-Oxoglutarate <=> (S)-3-Methyl-2-oxopentanoic acid + L-Glutamate (R02199, EC 2.6.1.42). Catalysed by branched-chain amino acid aminotransferase: ybgE, ywaA.

Reaction sequence 7:
1) L-Methionine <=> S-Adenosyl-L-methionine. Orthophosphate + Diphosphate + S-Adenosyl-L-methionine <=> ATP + L-Methionine + H2O (R00177, EC 2.5.1.6). Catalysed by S-adenosylmethionine synthetase: metK (BAXH7_03067).
2) S-Adenosyl-L-methionine <=> S-Adenosylmethioninamine. S-Adenosyl-L-methionine + H+ <=> S-Adenosylmethioninamine + CO2 (R00178, EC 4.1.1.50). Catalysed by S-adenosylmethionine decarboxylase: speD (BAXH7_02917).
3) S-Adenosylmethioninamine <=> 5'-Methylthioadenosine. S-Adenosylmethioninamine + Putrescine <=> 5'-Methylthioadenosine + Spermidine (R01920, EC 2.5.1.16). Catalysed by spermidine synthase: speE (BAXH7_03876).
4) 5'-Methylthioadenosine <=> 5-Methylthio-D-ribose. 5'-Methylthioadenosine + H2O <=> Adenine + 5-Methylthio-D-ribose (R01401, EC 3.2.2.9). Catalysed by adenosylhomocysteine nucleosidase: mtn (BAXH7_02737).
5) 5-Methylthio-D-ribose <=> S-Methyl-5-thio-D-ribose 1-phosphate. ATP + 5-Methylthio-D-ribose <=> ADP + S-Methyl-5-thio-D-ribose 1-phosphate (R04143, EC 2.7.1.100). Catalysed by 5-methylthioribose kinase: mtnK (BAXH7_02117).
- Alternative to steps 4-5: 5'-Methylthioadenosine <=> S-Methyl-5-thio-D-ribose 1-phosphate. 5'-Methylthioadenosine + Orthophosphate <=> Adenine + S-Methyl-5-thio-D-ribose 1-phosphate (R01402, EC 2.4.2.28). Catalysed by purine-nucleoside/S-methyl-5'-thioadenosine phosphorylase / adenosine deaminase: ylmD (BAXH7_01927).
6) S-Methyl-5-thio-D-ribose 1-phosphate <=> S-Methyl-5-thio-D-ribulose 1-phosphate (R04420, EC 5.3.1.23). Catalysed by methylthioribose-1-phosphate isomerase: mtnA (BAXH7_02118).
7) S-Methyl-5-thio-D-ribulose 1-phosphate <=> 2,3-Diketo-5-methylthiopentyl-1-phosphate. S-Methyl-5-thio-D-ribulose 1-phosphate <=> 2,3-Diketo-5-methylthiopentyl-1-phosphate + H2O (R07392, EC 4.2.1.109). Catalysed by methylthioribulose-1-phosphate dehydratase: mtnB (BAXH7_02112).
8) 2,3-Diketo-5-methylthiopentyl-1-phosphate <=> 2-Hydroxy-3-keto-5-methylthiopentenyl-1-phosphate (R07393, EC 5.3.2.5). Catalysed by 2,3-diketo-5-methylthiopentyl-1-phosphate enolase: mtnW (BAXH7_02114).
9) 2-Hydroxy-3-keto-5-methylthiopentenyl-1-phosphate <=> 1,2-Dihydroxy-5-(methylthio)pent-1-en-3-one. 2-Hydroxy-3-keto-5-methylthiopentenyl-1-phosphate + H2O <=> 1,2-Dihydroxy-5-(methylthio)pent-1-en-3-one + Orthophosphate (R07394, EC 3.1.3.87). Catalysed by 2-hydroxy-3-keto-5-methylthiopentenyl-1-phosphate phosphatase: mtnX (BAXH7_02113).
10) 1,2-Dihydroxy-5-(methylthio)pent-1-en-3-one <=> 4-Methylthio-2-oxobutanoic acid. 1,2-Dihydroxy-5-(methylthio)pent-1-en-3-one + Oxygen <=> 4-Methylthio-2-oxobutanoic acid + Formate (R07364, EC 1.13.11.54). Catalysed by 1,2-dihydroxy-3-keto-5-methylthiopentene dioxygenase: mtnD (BAXH7_02111).

Name of this pathway: Metabolic pathways - Bacillus amyloliquefaciens XH7
KEGG pathway bxh01100
Class: Pathway map
